De Novo Triacylglycerol Biosynthesis TG(i-24:0/i-24:0/14:0) (SMP0108179, PW109221)

Organism: Rattus norvegicus
Category: Metabolic

Summary
A triglyceride (TG, triacylglycerol, TAG, or triacylglyceride) is an ester derived from glycerol and three fatty acids. Triglycerides are the main constituents of body fat in humans and other animals, as well as vegetable fat. They are also present in the blood to enable the bidirectional transference of adipose fat and blood glucose from the liver, and are a major component of human skin oils (Wikipedia). De novo biosynthesis of triglycerides is also known as the phosphatidic acid pathway, and it is mainly associated with the liver and adipose tissue. All membrane-localized enzymes are coloured dark green in the image. First, dihydroxyacetone phosphate (or glycerone phosphate) from glycolysis is used by the cytosolic enzyme glycerol-3-phosphate dehydrogenase [NAD(+)] to synthesize sn-glycerol 3-phosphate. Second, the mitochondrial outer membrane enzyme glycerol-3-phosphate acyltransferase esterifies an acyl-group to the sn-1 position of sn-glycerol 3-phosphate to form 1-acyl-sn-glycerol 3-phosphate (lysophosphatidic acid or LPA). The next three steps are localized to the endoplasmic reticulum membrane. The enzyme 1-acyl-sn-glycerol-3-phosphate acyltransferase converts LPA into phosphatidic acid (1,2-diacyl-sn-glycerol 3-phosphate) by esterifying an acyl-group to the sn-2 position of the glycerol backbone. Next, magnesium-dependent phosphatidate phosphatase catalyzes the conversion of phosphatidic acid into diacylglycerol. Last, the enzyme diacylglycerol O-acyltransferase synthesizes triacylglycerol from diacylglycerol and a fatty acyl-CoA.

Proteins
Glycerol-3-phosphate dehydrogenase [NAD(+)] (Gpd1l, D3ZAP9); Glycerol-3-phosphate acyltransferase 2, mitochondrial (Gpat2, D3ZI76); 1-acylglycerol-3-phosphate O-acyltransferase 1; Lipin 2; Diacylglycerol O-acyltransferase 1 (Dgat1, Q9ERM3)

Metabolites
Coenzyme A; DG(i-24:0/i-24:0/0:0); Dihydroxyacetone phosphate; Glycerol 3-phosphate; Hydrogen Ion; Isotetracosanoyl-CoA; LPA(i-24:0/0:0); NAD; NADH; PA(i-24:0/i-24:0); Phosphate; TG(i-24:0/i-24:0/14:0); Tetradecanoyl-CoA; Water

Reactions and transport
1. NADH + Dihydroxyacetone phosphate + Hydrogen Ion => NAD + Glycerol 3-phosphate; enzyme: Glycerol-3-phosphate dehydrogenase [NAD(+)], cytoplasmic (Gpd1l)
2. Isotetracosanoyl-CoA + Glycerol 3-phosphate => Coenzyme A + LPA(i-24:0/0:0); enzyme: Glycerol-3-phosphate acyltransferase 2, mitochondrial (Gpat2)
3. Transport: LPA(i-24:0/0:0) [Mitochondrial Outer Membrane] => LPA(i-24:0/0:0) [Endoplasmic Reticulum Membrane]
4. Isotetracosanoyl-CoA + LPA(i-24:0/0:0) => Coenzyme A + PA(i-24:0/i-24:0); enzyme: 1-acylglycerol-3-phosphate O-acyltransferase 1
5. Water + PA(i-24:0/i-24:0) => Phosphate + DG(i-24:0/i-24:0/0:0); enzyme: Lipin 2
6. Tetradecanoyl-CoA + DG(i-24:0/i-24:0/0:0) => Coenzyme A + TG(i-24:0/i-24:0/14:0); enzyme: Diacylglycerol O-acyltransferase (Dgat1)

Linked pathways
Glycolysis via Dihydroxyacetone phosphate